Rhodoluna (celawson87/reverseEcology): Peptidoglycan biosynthesis
Organism: an organism or community that the file does not name
6 reactions and 5 genes.
The model file names no subsystems; reactions are grouped by the subsystem or pathway that their identifiers have in BiGG, VMH, KEGG or MetaCyc, so a group may be only a fragment of its pathway.

reaction | equation | compartment | EC | gene rule | PMID
rxn03901_c: Undecaprenyl-diphosphate phosphohydrolase | H2O + Bactoprenyl diphosphate => Phosphate + H+ + Undecaprenylphosphate | cytosol | 3.6.1.27 | Rhodoluna_CDS_2168 | -
rxn03904_c: UDPMurAc(oyl-L-Ala-D-gamma-Glu-L-Lys-D-Ala-D-Ala):undecaprenyl- | Undecaprenylphosphate + UDP-N-acetylmuramoyl-L-alanyl-D-glutamyl-6-carboxy-L-lysyl-D-alanyl- D-alanine <=> UMP + Undecaprenyl-diphospho-N-acetylmuramoyl-L-alanyl-D-glutamyl-meso-2-6-diaminopimeloyl-D-alanyl-D-alanine | cytosol | 2.7.8.13 | Rhodoluna_CDS_2214 | -
rxn03903_c: UDPMurAc(oyl-L-Ala-D-gamma-Glu-L-Lys-D-Ala-D-Ala):undecaprenyl- | Undecaprenylphosphate + UDPMurAc(oyl-L-Ala-D-gamma-Glu-L-Lys-D-Ala-D-Ala) <=> UMP + MurAc(oyl-L-Ala-D-gamma-Glu-L-Lys-D-Ala-D-Ala)-diphospho- undecaprenol | cytosol | 2.7.8.13 | Rhodoluna_CDS_2214 | -
rxn03933_c: UDP-N-acetylglucosamine-N-acetylmuramyl-(pentapeptide)pyrophosphoryl-undecaprenol N-acetylglucosamine transferase | UDP-N-acetylglucosamine + MurAc(oyl-L-Ala-D-gamma-Glu-L-Lys-D-Ala-D-Ala)-diphospho- undecaprenol <=> UDP + Undecaprenyl-diphospho-N-acetylmuramoyl-(N-acetylglucosamine)-L-alanyl-gamma-D-glutamyl-L-lysyl-D-alanyl-D-alanine | cytosol | 2.4.1.227 | Rhodoluna_CDS_2211 | -
rxn03407_c: Undecaprenyl-diphospho-N-acetylmuramoyl-(N-acetylglucosamine)- | ATP + NH3 + Undecaprenyl-diphospho-N-acetylmuramoyl-(N-acetylglucosamine)-L-alanyl-gamma-D-glutamyl-L-lysyl-D-alanyl-D-alanine => ADP + Phosphate + H+ + Undecaprenyl-diphospho-N-acetylmuramoyl-(N-acetylglucosamine)-L-alanyl-D-isoglutaminyl-L-lysyl-D-alanyl-D-alanine | cytosol | 6.3.5.- | Rhodoluna_CDS_2025 or Rhodoluna_CDS_2023 | -
rxn03408_c: UDP-N-acetylglucosamine-N-acetylmuramyl-(pentapeptide)pyrophosphoryl-undecaprenol N-acetylglucosamine transferase | UDP-N-acetylglucosamine + Undecaprenyl-diphospho-N-acetylmuramoyl-L-alanyl-D-glutamyl-meso-2-6-diaminopimeloyl-D-alanyl-D-alanine <=> UDP + Undecaprenyl-diphospho-N-acetylmuramoyl--N-acetylglucosamine-L-ala-D-glu-meso-2-6-diaminopimeloyl-D-ala-D-ala | cytosol | 2.4.1.227 | Rhodoluna_CDS_2211 | -

Genes: Rhodoluna_CDS_2025, Rhodoluna_CDS_2023, Rhodoluna_CDS_2168, Rhodoluna_CDS_2211, Rhodoluna_CDS_2214